One subsystem of bh1_transposed_filled_constrained (YahyaFarooqi/AntiGEM), a genome-scale metabolic model of Bacillus subtilis subsp. subtilis str. 168: 17 reactions and 18 genes.
The model file names no subsystems; reactions are grouped by the subsystem or pathway that their identifiers have in BiGG, VMH, KEGG or MetaCyc, so a group may be only a fragment of its pathway.

- 2 D-Alanine + ATP <-> ADP + D-Alanyl-D-alanine + H+ + Phosphate in the cytosol. D-alanine-D-alanine ligase (reversible) (EC 6.3.2.4), encoded by ddlA. Rhea 11226, 11224; KEGG R01150; MetaNetX MNXR95678.
- D-Alanyl-D-alanine + ATP + UDP-N-acetylmuramoyl-L-alanyl-D-gamma-glutamyl-meso-2,6-diaminopimelate -> ADP + H+ + Phosphate + UDP-N-acetylmuramoyl-L-alanyl-D-glutamyl-meso-2,6-diaminopimeloyl-D-alanyl-D-alanine in the cytosol. UDP-N-acetylmuramoyl-L-alanyl-D-glutamyl-meso-2,6-diaminopimeloyl-D-alanyl-D-alanine synthetase (EC 6.3.2.10), encoded by murF. MetaNetX MNXR105094.
- Undecaprenyl phosphate + UDP-N-acetylmuramoyl-L-alanyl-D-glutamyl-meso-2,6-diaminopimeloyl-D-alanyl-D-alanine -> Undecaprenyl-diphospho-N-acetylmuramoyl-L-alanyl-D-glutamyl-meso-2,6-diaminopimeloyl-D-alanyl-D-alanine + UMP in the cytosol. Phospho-N-acetylmuramoyl-pentapeptide-transferase (meso-2,6-diaminopimelate) (EC 2.7.8.13), encoded by mraY. MetaNetX MNXR102373.
- UDP-N-acetyl-D-glucosamine + Undecaprenyl-diphospho-N-acetylmuramoyl-L-alanyl-D-glutamyl-meso-2,6-diaminopimeloyl-D-alanyl-D-alanine -> H+ + Undecaprenyl-diphospho-N-acetylmuramoyl-(N-acetylglucosamine)-L-ala-D-glu-meso-2,6-diaminopimeloyl-D-ala-D-ala + UDP in the cytosol. UDP-N-acetylglucosamine-N-acetylmuramyl-(pentapeptide)pyrophosphoryl-undecaprenol N-acetylglucosamine transferase (EC 2.4.1.227), encoded by murG. Rhea 31228, 31227; KEGG R05032, R06174; MetaNetX MNXR139325.
- Acetyl-CoA + D-Glucosamine 1-phosphate <-> N-Acetyl-D-glucosamine 1-phosphate + CoA + H+ in the cytosol. Glucosamine-1-phosphate N-acetyltransferase (EC 2.3.1.4, 2.3.1.157), encoded by glmU. MetaNetX MNXR99841.
- N-Acetyl-D-glucosamine 1-phosphate + H+ + UTP <-> Diphosphate + UDP-N-acetyl-D-glucosamine in the cytosol. UDP-N-acetylglucosamine diphosphorylase (EC 2.7.7.23), encoded by glmU. MetaNetX MNXR105033.
- UDP-N-acetyl-D-glucosamine <-> UDP-N-acetyl-D-mannosamine in the cytosol. UDP-N-acetylglucosamine 2-epimerase (EC 5.1.3.14), encoded by mnaA. Rhea 17214, 17215; KEGG R00420; MetaNetX MNXR141025.
- Phosphoenolpyruvate + UDP-N-acetyl-D-glucosamine -> Phosphate + UDP-N-acetyl-3-O-(1-carboxyvinyl)-D-glucosamine in the cytosol. UDP-N-acetylglucosamine 1-carboxyvinyltransferase (EC 2.5.1.7), encoded by murAA or murAB. Rhea 18681, 18682; KEGG R00660; MetaNetX MNXR105032.
- H+ + NADPH + UDP-N-acetyl-3-O-(1-carboxyvinyl)-D-glucosamine -> NADP+ + UDP-N-acetylmuramate in the cytosol. UDP-N-acetylenolpyruvoylglucosamine reductase (EC 1.3.1.98), encoded by murB. Rhea 12251, 12250; KEGG R03192; MetaNetX MNXR141027.
- L-Alanine + ATP + UDP-N-acetylmuramate -> ADP + H+ + Phosphate + UDP-N-acetylmuramoyl-L-alanine in the cytosol. UDP-N-acetylmuramoyl-L-alanine synthetase (EC 6.3.2.8), encoded by murC. Rhea 23372, 23374; KEGG R03193; MetaNetX MNXR141024.
- ATP + D-Glutamate + UDP-N-acetylmuramoyl-L-alanine -> ADP + H+ + Phosphate + UDP-N-acetylmuramoyl-L-alanyl-D-glutamate in the cytosol. UDP-N-acetylmuramoyl-L-alanyl-D-glutamate synthetase (EC 6.3.2.9), encoded by murD. Rhea 16430, 16429; KEGG R02783; MetaNetX MNXR105038.
- Meso-2,6-Diaminoheptanedioate + ATP + UDP-N-acetylmuramoyl-L-alanyl-D-glutamate -> ADP + H+ + Phosphate + UDP-N-acetylmuramoyl-L-alanyl-D-gamma-glutamyl-meso-2,6-diaminopimelate in the cytosol. UDP-N-acetylmuramoyl-L-alanyl-D-glutamyl-meso-2,6-diaminopimelate synthetase (EC 6.3.2.13), encoded by murE. MetaNetX MNXR105013.
- D-Glucose 1-phosphate + H+ + UTP <-> Diphosphate + UDPglucose in the cytosol. UTP-glucose-1-phosphate uridylyltransferase (irreversible) (EC 2.7.7.9, 2.7.7.64), encoded by gtaB. Rhea 19889, 19892; KEGG R00289; MetaNetX MNXR143121.
- D-Glutamate <-> L-Glutamate in the cytosol. Glutamate racemase (EC 5.1.1.3), encoded by murI or rcmE. Rhea 12813, 12814; KEGG R00260; MetaNetX MNXR100288.
- D-Fructose 6-phosphate + L-Glutamine -> D-Glucosamine 6-phosphate + L-Glutamate in the cytosol. Glutamine-fructose-6-phosphate transaminase (EC 2.6.1.16), encoded by glmS. MetaNetX MNXR100107.
- D-Glucosamine 1-phosphate <-> D-Glucosamine 6-phosphate in the cytosol. Phosphoglucosamine mutase (EC 5.4.2.10), encoded by glmM. Rhea 23427, 23425; KEGG R02060; MetaNetX MNXR102526.
- H2O + Undecaprenyl diphosphate -> H+ + Phosphate + Undecaprenyl phosphate in the cytosol. Undecaprenyl-diphosphatase, encoded by uppP. Rhea 17069, 17070; MetaNetX MNXR105042.

Subsystem: Cell Envelope Biosynthesis